One subsystem of Mus musculus (SchroederLabWSU/ecMMU1868-TPS), a genome-scale metabolic model of Mus musculus: 96 reactions and 19 genes.

1. Beta-N-acetylglucosaminylglycopeptide beta-1,4-galactosyltransferase, Golgi
   Core 4 + 2 Uridine-5'-Diphosphate-D-Galactose => 2 H+ + Keratan Sulfate Ii Biosynthesis, Precursor 1 + 2 Uridine Diphosphate  (Golgi)
   Genes: B4galt3

2. Beta-galactoside alpha-2,3-sialyltransferase
   Cytidine-5'-Monophosphate-N-Acetyl-Beta-Neuraminate + Keratan Sulfate Ii Biosynthesis, Precursor 1 => Cytidine 5'-Monophosphate + H+ + Keratan Sulfate Ii Boisynthesis, Precursor 2  (Golgi)
   Genes: St3gal4

3. N-acetyllactosaminide beta-1,3-N-acetylglucosaminyltransferase, Golgi apparatus
   Keratan Sulfate Ii Boisynthesis, Precursor 2 + Uridine-5'-Diphosphate-N-Acetyl-Alpha-D-Glucosamine => H+ + Keratan Sulfate Ii Biosynthesis, Precursor 3 + Uridine Diphosphate  (Golgi)
   Genes: B3gnt4

4. Beta-N-acetylglucosaminylglycopeptide beta-1,4-galactosyltransferase, Golgi
   Keratan Sulfate Ii Biosynthesis, Precursor 3 + Uridine-5'-Diphosphate-D-Galactose => H+ + Keratan Sulfate Ii Biosynthesis, Precursor 4 + Uridine Diphosphate  (Golgi)
   Genes: B4galt5

5. N-acetyllactosaminide beta-1,3-N-acetylglucosaminyltransferase, Golgi apparatus
   Keratan Sulfate Ii Biosynthesis, Precursor 4 + Uridine-5'-Diphosphate-N-Acetyl-Alpha-D-Glucosamine => H+ + Keratan Sulfate Ii Biosynthesis, Precursor 5 + Uridine Diphosphate  (Golgi)
   Genes: B3gnt2

6. Galactose/N-acetylglucosamine 6-O-sulfotransferase, Golgi apparatus
   Keratan Sulfate Ii Biosynthesis, Precursor 5 + 3'-Phosphoadenylyl Sulfate => H+ + Keratan Sulfate Ii Biosynthesis, Precursor 6 + Adenosine 3,5-Bismonophosphate  (Golgi)
   Genes: Chst5

7. Beta-N-acetylglucosaminylglycopeptide beta-1,4-galactosyltransferase, Golgi
   Keratan Sulfate Ii Biosynthesis, Precursor 6 + Uridine-5'-Diphosphate-D-Galactose => H+ + Keratan Sulfate Ii Biosynthesis, Precursor 7 + Uridine Diphosphate  (Golgi)
   Genes: B4galt3

8. N-acetyllactosaminide beta-1,3-N-acetylglucosaminyltransferase, Golgi apparatus
   Keratan Sulfate Ii Biosynthesis, Precursor 7 + Uridine-5'-Diphosphate-N-Acetyl-Alpha-D-Glucosamine => H+ + Keratan Sulfate Ii Biosynthesis, Precursor 8 + Uridine Diphosphate  (Golgi)
   Genes: B3gnt2

9. Galactose/N-acetylglucosamine 6-O-sulfotransferase, Golgi apparatus
   Keratan Sulfate Ii Biosynthesis, Precursor 8 + 3'-Phosphoadenylyl Sulfate => H+ + Keratan Sulfate Ii Biosynthesis, Precursor 9 + Adenosine 3,5-Bismonophosphate  (Golgi)
   Genes: Chst5

10. Beta-N-acetylglucosaminylglycopeptide beta-1,4-galactosyltransferase, Golgi
   Keratan Sulfate Ii Biosynthesis, Precursor 9 + Uridine-5'-Diphosphate-D-Galactose => H+ + Keratan Sulfate Ii Biosynthesis, Precursor 10 + Uridine Diphosphate  (Golgi)
   Genes: B4galt3

11. Galactose/N-acetylglucosamine 6-O-sulfotransferase, Golgi apparatus
   Keratan Sulfate Ii Biosynthesis, Precursor 10 + 3'-Phosphoadenylyl Sulfate => H+ + Keratan Sulfate Ii (Core 4-Linked) + Adenosine 3,5-Bismonophosphate  (Golgi)
   Genes: Chst1

12. Galactose/N-acetylglucosamine 6-O-sulfotransferase, Golgi apparatus
   Keratan Sulfate Ii Biosynthesis, Precursor 10 + 3'-Phosphoadenylyl Sulfate => H+ + Keratan Sulfate Ii (Core 4-Linked) + Adenosine 3,5-Bismonophosphate  (Golgi)
   Genes: Chst3

13. Beta-N-acetylglucosaminylglycopeptide beta-1,4-galactosyltransferase, Golgi
   Keratan Sulfate Ii Biosynthesis, Precursor 9 + Uridine-5'-Diphosphate-D-Galactose => H+ + Keratan Sulfate Ii Biosynthesis, Precursor 10 + Uridine Diphosphate  (Golgi)
   Genes: B4galt1

14. Beta-N-acetylglucosaminylglycopeptide beta-1,4-galactosyltransferase, Golgi
   Keratan Sulfate Ii Biosynthesis, Precursor 9 + Uridine-5'-Diphosphate-D-Galactose => H+ + Keratan Sulfate Ii Biosynthesis, Precursor 10 + Uridine Diphosphate  (Golgi)
   Genes: B4galt2

15. Beta-N-acetylglucosaminylglycopeptide beta-1,4-galactosyltransferase, Golgi
   Keratan Sulfate Ii Biosynthesis, Precursor 9 + Uridine-5'-Diphosphate-D-Galactose => H+ + Keratan Sulfate Ii Biosynthesis, Precursor 10 + Uridine Diphosphate  (Golgi)
   Genes: B4galt5

16. Galactose/N-acetylglucosamine 6-O-sulfotransferase, Golgi apparatus
   Keratan Sulfate Ii Biosynthesis, Precursor 8 + 3'-Phosphoadenylyl Sulfate => H+ + Keratan Sulfate Ii Biosynthesis, Precursor 9 + Adenosine 3,5-Bismonophosphate  (Golgi)
   Genes: Chst2

17. Galactose/N-acetylglucosamine 6-O-sulfotransferase, Golgi apparatus
   Keratan Sulfate Ii Biosynthesis, Precursor 8 + 3'-Phosphoadenylyl Sulfate => H+ + Keratan Sulfate Ii Biosynthesis, Precursor 9 + Adenosine 3,5-Bismonophosphate  (Golgi)
   Genes: Chst4

18. N-acetyllactosaminide beta-1,3-N-acetylglucosaminyltransferase, Golgi apparatus
   Keratan Sulfate Ii Biosynthesis, Precursor 7 + Uridine-5'-Diphosphate-N-Acetyl-Alpha-D-Glucosamine => H+ + Keratan Sulfate Ii Biosynthesis, Precursor 8 + Uridine Diphosphate  (Golgi)
   Genes: B4gat1

19. N-acetyllactosaminide beta-1,3-N-acetylglucosaminyltransferase, Golgi apparatus
   Keratan Sulfate Ii Biosynthesis, Precursor 7 + Uridine-5'-Diphosphate-N-Acetyl-Alpha-D-Glucosamine => H+ + Keratan Sulfate Ii Biosynthesis, Precursor 8 + Uridine Diphosphate  (Golgi)
   Genes: B3gnt8

20. N-acetyllactosaminide beta-1,3-N-acetylglucosaminyltransferase, Golgi apparatus
   Keratan Sulfate Ii Biosynthesis, Precursor 7 + Uridine-5'-Diphosphate-N-Acetyl-Alpha-D-Glucosamine => H+ + Keratan Sulfate Ii Biosynthesis, Precursor 8 + Uridine Diphosphate  (Golgi)
   Genes: B3gnt7

21. N-acetyllactosaminide beta-1,3-N-acetylglucosaminyltransferase, Golgi apparatus
   Keratan Sulfate Ii Biosynthesis, Precursor 7 + Uridine-5'-Diphosphate-N-Acetyl-Alpha-D-Glucosamine => H+ + Keratan Sulfate Ii Biosynthesis, Precursor 8 + Uridine Diphosphate  (Golgi)
   Genes: Qtgal

22. N-acetyllactosaminide beta-1,3-N-acetylglucosaminyltransferase, Golgi apparatus
   Keratan Sulfate Ii Biosynthesis, Precursor 7 + Uridine-5'-Diphosphate-N-Acetyl-Alpha-D-Glucosamine => H+ + Keratan Sulfate Ii Biosynthesis, Precursor 8 + Uridine Diphosphate  (Golgi)
   Genes: B3gnt4

23. N-acetyllactosaminide beta-1,3-N-acetylglucosaminyltransferase, Golgi apparatus
   Keratan Sulfate Ii Biosynthesis, Precursor 7 + Uridine-5'-Diphosphate-N-Acetyl-Alpha-D-Glucosamine => H+ + Keratan Sulfate Ii Biosynthesis, Precursor 8 + Uridine Diphosphate  (Golgi)
   Genes: B3gnt3

24. Beta-N-acetylglucosaminylglycopeptide beta-1,4-galactosyltransferase, Golgi
   Keratan Sulfate Ii Biosynthesis, Precursor 6 + Uridine-5'-Diphosphate-D-Galactose => H+ + Keratan Sulfate Ii Biosynthesis, Precursor 7 + Uridine Diphosphate  (Golgi)
   Genes: B4galt1

25. Beta-N-acetylglucosaminylglycopeptide beta-1,4-galactosyltransferase, Golgi
   Keratan Sulfate Ii Biosynthesis, Precursor 6 + Uridine-5'-Diphosphate-D-Galactose => H+ + Keratan Sulfate Ii Biosynthesis, Precursor 7 + Uridine Diphosphate  (Golgi)
   Genes: B4galt2

26. Beta-N-acetylglucosaminylglycopeptide beta-1,4-galactosyltransferase, Golgi
   Keratan Sulfate Ii Biosynthesis, Precursor 6 + Uridine-5'-Diphosphate-D-Galactose => H+ + Keratan Sulfate Ii Biosynthesis, Precursor 7 + Uridine Diphosphate  (Golgi)
   Genes: B4galt5

27. Galactose/N-acetylglucosamine 6-O-sulfotransferase, Golgi apparatus
   Keratan Sulfate Ii Biosynthesis, Precursor 5 + 3'-Phosphoadenylyl Sulfate => H+ + Keratan Sulfate Ii Biosynthesis, Precursor 6 + Adenosine 3,5-Bismonophosphate  (Golgi)
   Genes: Chst2

28. Galactose/N-acetylglucosamine 6-O-sulfotransferase, Golgi apparatus
   Keratan Sulfate Ii Biosynthesis, Precursor 5 + 3'-Phosphoadenylyl Sulfate => H+ + Keratan Sulfate Ii Biosynthesis, Precursor 6 + Adenosine 3,5-Bismonophosphate  (Golgi)
   Genes: Chst4

29. N-acetyllactosaminide beta-1,3-N-acetylglucosaminyltransferase, Golgi apparatus
   Keratan Sulfate Ii Biosynthesis, Precursor 4 + Uridine-5'-Diphosphate-N-Acetyl-Alpha-D-Glucosamine => H+ + Keratan Sulfate Ii Biosynthesis, Precursor 5 + Uridine Diphosphate  (Golgi)
   Genes: B4gat1

30. N-acetyllactosaminide beta-1,3-N-acetylglucosaminyltransferase, Golgi apparatus
   Keratan Sulfate Ii Biosynthesis, Precursor 4 + Uridine-5'-Diphosphate-N-Acetyl-Alpha-D-Glucosamine => H+ + Keratan Sulfate Ii Biosynthesis, Precursor 5 + Uridine Diphosphate  (Golgi)
   Genes: B3gnt8

31. N-acetyllactosaminide beta-1,3-N-acetylglucosaminyltransferase, Golgi apparatus
   Keratan Sulfate Ii Biosynthesis, Precursor 4 + Uridine-5'-Diphosphate-N-Acetyl-Alpha-D-Glucosamine => H+ + Keratan Sulfate Ii Biosynthesis, Precursor 5 + Uridine Diphosphate  (Golgi)
   Genes: B3gnt7

32. N-acetyllactosaminide beta-1,3-N-acetylglucosaminyltransferase, Golgi apparatus
   Keratan Sulfate Ii Biosynthesis, Precursor 4 + Uridine-5'-Diphosphate-N-Acetyl-Alpha-D-Glucosamine => H+ + Keratan Sulfate Ii Biosynthesis, Precursor 5 + Uridine Diphosphate  (Golgi)
   Genes: Qtgal

33. N-acetyllactosaminide beta-1,3-N-acetylglucosaminyltransferase, Golgi apparatus
   Keratan Sulfate Ii Biosynthesis, Precursor 4 + Uridine-5'-Diphosphate-N-Acetyl-Alpha-D-Glucosamine => H+ + Keratan Sulfate Ii Biosynthesis, Precursor 5 + Uridine Diphosphate  (Golgi)
   Genes: B3gnt4

34. N-acetyllactosaminide beta-1,3-N-acetylglucosaminyltransferase, Golgi apparatus
   Keratan Sulfate Ii Biosynthesis, Precursor 4 + Uridine-5'-Diphosphate-N-Acetyl-Alpha-D-Glucosamine => H+ + Keratan Sulfate Ii Biosynthesis, Precursor 5 + Uridine Diphosphate  (Golgi)
   Genes: B3gnt3

35. Beta-N-acetylglucosaminylglycopeptide beta-1,4-galactosyltransferase, Golgi
   Keratan Sulfate Ii Biosynthesis, Precursor 3 + Uridine-5'-Diphosphate-D-Galactose => H+ + Keratan Sulfate Ii Biosynthesis, Precursor 4 + Uridine Diphosphate  (Golgi)
   Genes: B4galt2

36. Beta-N-acetylglucosaminylglycopeptide beta-1,4-galactosyltransferase, Golgi
   Keratan Sulfate Ii Biosynthesis, Precursor 3 + Uridine-5'-Diphosphate-D-Galactose => H+ + Keratan Sulfate Ii Biosynthesis, Precursor 4 + Uridine Diphosphate  (Golgi)
   Genes: B4galt3

37. Beta-N-acetylglucosaminylglycopeptide beta-1,4-galactosyltransferase, Golgi
   Keratan Sulfate Ii Biosynthesis, Precursor 3 + Uridine-5'-Diphosphate-D-Galactose => H+ + Keratan Sulfate Ii Biosynthesis, Precursor 4 + Uridine Diphosphate  (Golgi)
   Genes: B4galt1

38. N-acetyllactosaminide beta-1,3-N-acetylglucosaminyltransferase, Golgi apparatus
   Keratan Sulfate Ii Boisynthesis, Precursor 2 + Uridine-5'-Diphosphate-N-Acetyl-Alpha-D-Glucosamine => H+ + Keratan Sulfate Ii Biosynthesis, Precursor 3 + Uridine Diphosphate  (Golgi)
   Genes: B3gnt2

39. N-acetyllactosaminide beta-1,3-N-acetylglucosaminyltransferase, Golgi apparatus
   Keratan Sulfate Ii Boisynthesis, Precursor 2 + Uridine-5'-Diphosphate-N-Acetyl-Alpha-D-Glucosamine => H+ + Keratan Sulfate Ii Biosynthesis, Precursor 3 + Uridine Diphosphate  (Golgi)
   Genes: B4gat1

40. N-acetyllactosaminide beta-1,3-N-acetylglucosaminyltransferase, Golgi apparatus
   Keratan Sulfate Ii Boisynthesis, Precursor 2 + Uridine-5'-Diphosphate-N-Acetyl-Alpha-D-Glucosamine => H+ + Keratan Sulfate Ii Biosynthesis, Precursor 3 + Uridine Diphosphate  (Golgi)
   Genes: Qtgal

41. N-acetyllactosaminide beta-1,3-N-acetylglucosaminyltransferase, Golgi apparatus
   Keratan Sulfate Ii Boisynthesis, Precursor 2 + Uridine-5'-Diphosphate-N-Acetyl-Alpha-D-Glucosamine => H+ + Keratan Sulfate Ii Biosynthesis, Precursor 3 + Uridine Diphosphate  (Golgi)
   Genes: B3gnt8

42. N-acetyllactosaminide beta-1,3-N-acetylglucosaminyltransferase, Golgi apparatus
   Keratan Sulfate Ii Boisynthesis, Precursor 2 + Uridine-5'-Diphosphate-N-Acetyl-Alpha-D-Glucosamine => H+ + Keratan Sulfate Ii Biosynthesis, Precursor 3 + Uridine Diphosphate  (Golgi)
   Genes: B3gnt7

43. N-acetyllactosaminide beta-1,3-N-acetylglucosaminyltransferase, Golgi apparatus
   Keratan Sulfate Ii Boisynthesis, Precursor 2 + Uridine-5'-Diphosphate-N-Acetyl-Alpha-D-Glucosamine => H+ + Keratan Sulfate Ii Biosynthesis, Precursor 3 + Uridine Diphosphate  (Golgi)
   Genes: B3gnt3

44. Beta-galactoside alpha-2,3-sialyltransferase
   Cytidine-5'-Monophosphate-N-Acetyl-Beta-Neuraminate + Keratan Sulfate Ii Biosynthesis, Precursor 1 => Cytidine 5'-Monophosphate + H+ + Keratan Sulfate Ii Boisynthesis, Precursor 2  (Golgi)
   Genes: St3gal1

45. Beta-galactoside alpha-2,3-sialyltransferase
   Cytidine-5'-Monophosphate-N-Acetyl-Beta-Neuraminate + Keratan Sulfate Ii Biosynthesis, Precursor 1 => Cytidine 5'-Monophosphate + H+ + Keratan Sulfate Ii Boisynthesis, Precursor 2  (Golgi)
   Genes: St3gal2

46. Beta-N-acetylglucosaminylglycopeptide beta-1,4-galactosyltransferase, Golgi
   Core 4 + 2 Uridine-5'-Diphosphate-D-Galactose => 2 H+ + Keratan Sulfate Ii Biosynthesis, Precursor 1 + 2 Uridine Diphosphate  (Golgi)
   Genes: B4galt2

47. Beta-N-acetylglucosaminylglycopeptide beta-1,4-galactosyltransferase, Golgi
   Core 4 + 2 Uridine-5'-Diphosphate-D-Galactose => 2 H+ + Keratan Sulfate Ii Biosynthesis, Precursor 1 + 2 Uridine Diphosphate  (Golgi)
   Genes: B4galt1

48. Beta-N-acetylglucosaminylglycopeptide beta-1,4-galactosyltransferase, Golgi
   Core 4 + 2 Uridine-5'-Diphosphate-D-Galactose => 2 H+ + Keratan Sulfate Ii Biosynthesis, Precursor 1 + 2 Uridine Diphosphate  (Golgi)
   Genes: B4galt5

49. Beta-galactoside alpha-2,3-sialyltransferase (core 2)
   Cytidine-5'-Monophosphate-N-Acetyl-Beta-Neuraminate + Core 2 => Cytidine 5'-Monophosphate + H+ + Keratan Sulfate Ii Biosynthesis, Precursor 1  (Golgi)
   Genes: St3gal4

50. Beta-N-acetylglucosaminylglycopeptide beta-1,4-galactosyltransferase, Golgi
   Keratan Sulfate Ii Biosynthesis, Precursor 1 + Uridine-5'-Diphosphate-D-Galactose => H+ + Keratan Sulfate Ii Biosynthesis, Precursor 2 + Uridine Diphosphate  (Golgi)
   Genes: B4galt3

51. N-acetyllactosaminide beta-1,3-N-acetylglucosaminyltransferase, Golgi apparatus
   Keratan Sulfate Ii Biosynthesis, Precursor 2 + Uridine-5'-Diphosphate-N-Acetyl-Alpha-D-Glucosamine => H+ + Keratan Sulfate Ii Biosynthesis, Precursor 3 + Uridine Diphosphate  (Golgi)
   Genes: B4gat1

52. Beta-N-acetylglucosaminylglycopeptide beta-1,4-galactosyltransferase, Golgi
   Keratan Sulfate Ii Biosynthesis, Precursor 3 + Uridine-5'-Diphosphate-D-Galactose => H+ + Keratan Sulfate Ii Biosynthesis, Precursor 4 + Uridine Diphosphate  (Golgi)
   Genes: B4galt3

53. N-acetyllactosaminide beta-1,3-N-acetylglucosaminyltransferase, Golgi apparatus
   Keratan Sulfate Ii Biosynthesis, Precursor 4 + Uridine-5'-Diphosphate-N-Acetyl-Alpha-D-Glucosamine => H+ + Keratan Sulfate Ii Biosynthesis, Precursor 5 + Uridine Diphosphate  (Golgi)
   Genes: B3gnt4

54. Galactose/N-acetylglucosamine 6-O-sulfotransferase, Golgi apparatus
   Keratan Sulfate Ii Biosynthesis, Precursor 5 + 3'-Phosphoadenylyl Sulfate => H+ + Keratan Sulfate Ii Biosynthesis, Precursor 6 + Adenosine 3,5-Bismonophosphate  (Golgi)
   Genes: Chst5

55. Beta-N-acetylglucosaminylglycopeptide beta-1,4-galactosyltransferase, Golgi
   Keratan Sulfate Ii Biosynthesis, Precursor 6 + Uridine-5'-Diphosphate-D-Galactose => H+ + Keratan Sulfate Ii Biosynthesis, Precursor 7 + Uridine Diphosphate  (Golgi)
   Genes: B4galt3

56. N-acetyllactosaminide beta-1,3-N-acetylglucosaminyltransferase, Golgi apparatus
   Keratan Sulfate Ii Biosynthesis, Precursor 7 + Uridine-5'-Diphosphate-N-Acetyl-Alpha-D-Glucosamine => H+ + Keratan Sulfate Ii Biosynthesis, Precursor 8 + Uridine Diphosphate  (Golgi)
   Genes: B3gnt3

57. Galactose/N-acetylglucosamine 6-O-sulfotransferase, Golgi apparatus
   Keratan Sulfate Ii Biosynthesis, Precursor 8 + 3'-Phosphoadenylyl Sulfate => H+ + Keratan Sulfate Ii Biosynthesis, Precursor 9 + Adenosine 3,5-Bismonophosphate  (Golgi)
   Genes: Chst5

58. Beta-N-acetylglucosaminylglycopeptide beta-1,4-galactosyltransferase, Golgi
   Keratan Sulfate Ii Biosynthesis, Precursor 9 + Uridine-5'-Diphosphate-D-Galactose => H+ + Keratan Sulfate Ii Biosynthesis, Precursor 10 + Uridine Diphosphate  (Golgi)
   Genes: B4galt5

59. Galactose/N-acetylglucosamine 6-O-sulfotransferase, Golgi apparatus
   Keratan Sulfate Ii Biosynthesis, Precursor 10 + 3'-Phosphoadenylyl Sulfate => H+ + Keratan Sulfate Ii (Core 2-Linked) + Adenosine 3,5-Bismonophosphate  (Golgi)
   Genes: Chst1

60. Galactose/N-acetylglucosamine 6-O-sulfotransferase, Golgi apparatus
   Keratan Sulfate Ii Biosynthesis, Precursor 10 + 3'-Phosphoadenylyl Sulfate => H+ + Keratan Sulfate Ii (Core 2-Linked) + Adenosine 3,5-Bismonophosphate  (Golgi)
   Genes: Chst3

61. Beta-N-acetylglucosaminylglycopeptide beta-1,4-galactosyltransferase, Golgi
   Keratan Sulfate Ii Biosynthesis, Precursor 9 + Uridine-5'-Diphosphate-D-Galactose => H+ + Keratan Sulfate Ii Biosynthesis, Precursor 10 + Uridine Diphosphate  (Golgi)
   Genes: B4galt1

62. Beta-N-acetylglucosaminylglycopeptide beta-1,4-galactosyltransferase, Golgi
   Keratan Sulfate Ii Biosynthesis, Precursor 9 + Uridine-5'-Diphosphate-D-Galactose => H+ + Keratan Sulfate Ii Biosynthesis, Precursor 10 + Uridine Diphosphate  (Golgi)
   Genes: B4galt2

63. Beta-N-acetylglucosaminylglycopeptide beta-1,4-galactosyltransferase, Golgi
   Keratan Sulfate Ii Biosynthesis, Precursor 9 + Uridine-5'-Diphosphate-D-Galactose => H+ + Keratan Sulfate Ii Biosynthesis, Precursor 10 + Uridine Diphosphate  (Golgi)
   Genes: B4galt3

64. Galactose/N-acetylglucosamine 6-O-sulfotransferase, Golgi apparatus
   Keratan Sulfate Ii Biosynthesis, Precursor 8 + 3'-Phosphoadenylyl Sulfate => H+ + Keratan Sulfate Ii Biosynthesis, Precursor 9 + Adenosine 3,5-Bismonophosphate  (Golgi)
   Genes: Chst2

65. Galactose/N-acetylglucosamine 6-O-sulfotransferase, Golgi apparatus
   Keratan Sulfate Ii Biosynthesis, Precursor 8 + 3'-Phosphoadenylyl Sulfate => H+ + Keratan Sulfate Ii Biosynthesis, Precursor 9 + Adenosine 3,5-Bismonophosphate  (Golgi)
   Genes: Chst4

66. N-acetyllactosaminide beta-1,3-N-acetylglucosaminyltransferase, Golgi apparatus
   Keratan Sulfate Ii Biosynthesis, Precursor 7 + Uridine-5'-Diphosphate-N-Acetyl-Alpha-D-Glucosamine => H+ + Keratan Sulfate Ii Biosynthesis, Precursor 8 + Uridine Diphosphate  (Golgi)
   Genes: B4gat1

67. N-acetyllactosaminide beta-1,3-N-acetylglucosaminyltransferase, Golgi apparatus
   Keratan Sulfate Ii Biosynthesis, Precursor 7 + Uridine-5'-Diphosphate-N-Acetyl-Alpha-D-Glucosamine => H+ + Keratan Sulfate Ii Biosynthesis, Precursor 8 + Uridine Diphosphate  (Golgi)
   Genes: B3gnt8

68. N-acetyllactosaminide beta-1,3-N-acetylglucosaminyltransferase, Golgi apparatus
   Keratan Sulfate Ii Biosynthesis, Precursor 7 + Uridine-5'-Diphosphate-N-Acetyl-Alpha-D-Glucosamine => H+ + Keratan Sulfate Ii Biosynthesis, Precursor 8 + Uridine Diphosphate  (Golgi)
   Genes: B3gnt2

69. N-acetyllactosaminide beta-1,3-N-acetylglucosaminyltransferase, Golgi apparatus
   Keratan Sulfate Ii Biosynthesis, Precursor 7 + Uridine-5'-Diphosphate-N-Acetyl-Alpha-D-Glucosamine => H+ + Keratan Sulfate Ii Biosynthesis, Precursor 8 + Uridine Diphosphate  (Golgi)
   Genes: B3gnt4

70. N-acetyllactosaminide beta-1,3-N-acetylglucosaminyltransferase, Golgi apparatus
   Keratan Sulfate Ii Biosynthesis, Precursor 7 + Uridine-5'-Diphosphate-N-Acetyl-Alpha-D-Glucosamine => H+ + Keratan Sulfate Ii Biosynthesis, Precursor 8 + Uridine Diphosphate  (Golgi)
   Genes: B3gnt7

71. N-acetyllactosaminide beta-1,3-N-acetylglucosaminyltransferase, Golgi apparatus
   Keratan Sulfate Ii Biosynthesis, Precursor 7 + Uridine-5'-Diphosphate-N-Acetyl-Alpha-D-Glucosamine => H+ + Keratan Sulfate Ii Biosynthesis, Precursor 8 + Uridine Diphosphate  (Golgi)
   Genes: Qtgal

72. Beta-N-acetylglucosaminylglycopeptide beta-1,4-galactosyltransferase, Golgi
   Keratan Sulfate Ii Biosynthesis, Precursor 6 + Uridine-5'-Diphosphate-D-Galactose => H+ + Keratan Sulfate Ii Biosynthesis, Precursor 7 + Uridine Diphosphate  (Golgi)
   Genes: B4galt1

73. Beta-N-acetylglucosaminylglycopeptide beta-1,4-galactosyltransferase, Golgi
   Keratan Sulfate Ii Biosynthesis, Precursor 6 + Uridine-5'-Diphosphate-D-Galactose => H+ + Keratan Sulfate Ii Biosynthesis, Precursor 7 + Uridine Diphosphate  (Golgi)
   Genes: B4galt2

74. Beta-N-acetylglucosaminylglycopeptide beta-1,4-galactosyltransferase, Golgi
   Keratan Sulfate Ii Biosynthesis, Precursor 6 + Uridine-5'-Diphosphate-D-Galactose => H+ + Keratan Sulfate Ii Biosynthesis, Precursor 7 + Uridine Diphosphate  (Golgi)
   Genes: B4galt5

75. Galactose/N-acetylglucosamine 6-O-sulfotransferase, Golgi apparatus
   Keratan Sulfate Ii Biosynthesis, Precursor 5 + 3'-Phosphoadenylyl Sulfate => H+ + Keratan Sulfate Ii Biosynthesis, Precursor 6 + Adenosine 3,5-Bismonophosphate  (Golgi)
   Genes: Chst2

76. Galactose/N-acetylglucosamine 6-O-sulfotransferase, Golgi apparatus
   Keratan Sulfate Ii Biosynthesis, Precursor 5 + 3'-Phosphoadenylyl Sulfate => H+ + Keratan Sulfate Ii Biosynthesis, Precursor 6 + Adenosine 3,5-Bismonophosphate  (Golgi)
   Genes: Chst4

77. N-acetyllactosaminide beta-1,3-N-acetylglucosaminyltransferase, Golgi apparatus
   Keratan Sulfate Ii Biosynthesis, Precursor 4 + Uridine-5'-Diphosphate-N-Acetyl-Alpha-D-Glucosamine => H+ + Keratan Sulfate Ii Biosynthesis, Precursor 5 + Uridine Diphosphate  (Golgi)
   Genes: B3gnt8

78. N-acetyllactosaminide beta-1,3-N-acetylglucosaminyltransferase, Golgi apparatus
   Keratan Sulfate Ii Biosynthesis, Precursor 4 + Uridine-5'-Diphosphate-N-Acetyl-Alpha-D-Glucosamine => H+ + Keratan Sulfate Ii Biosynthesis, Precursor 5 + Uridine Diphosphate  (Golgi)
   Genes: B4gat1

79. N-acetyllactosaminide beta-1,3-N-acetylglucosaminyltransferase, Golgi apparatus
   Keratan Sulfate Ii Biosynthesis, Precursor 4 + Uridine-5'-Diphosphate-N-Acetyl-Alpha-D-Glucosamine => H+ + Keratan Sulfate Ii Biosynthesis, Precursor 5 + Uridine Diphosphate  (Golgi)
   Genes: Qtgal

80. N-acetyllactosaminide beta-1,3-N-acetylglucosaminyltransferase, Golgi apparatus
   Keratan Sulfate Ii Biosynthesis, Precursor 4 + Uridine-5'-Diphosphate-N-Acetyl-Alpha-D-Glucosamine => H+ + Keratan Sulfate Ii Biosynthesis, Precursor 5 + Uridine Diphosphate  (Golgi)
   Genes: B3gnt7

81. N-acetyllactosaminide beta-1,3-N-acetylglucosaminyltransferase, Golgi apparatus
   Keratan Sulfate Ii Biosynthesis, Precursor 4 + Uridine-5'-Diphosphate-N-Acetyl-Alpha-D-Glucosamine => H+ + Keratan Sulfate Ii Biosynthesis, Precursor 5 + Uridine Diphosphate  (Golgi)
   Genes: B3gnt3

82. N-acetyllactosaminide beta-1,3-N-acetylglucosaminyltransferase, Golgi apparatus
   Keratan Sulfate Ii Biosynthesis, Precursor 4 + Uridine-5'-Diphosphate-N-Acetyl-Alpha-D-Glucosamine => H+ + Keratan Sulfate Ii Biosynthesis, Precursor 5 + Uridine Diphosphate  (Golgi)
   Genes: B3gnt2

83. Beta-N-acetylglucosaminylglycopeptide beta-1,4-galactosyltransferase, Golgi
   Keratan Sulfate Ii Biosynthesis, Precursor 3 + Uridine-5'-Diphosphate-D-Galactose => H+ + Keratan Sulfate Ii Biosynthesis, Precursor 4 + Uridine Diphosphate  (Golgi)
   Genes: B4galt1

84. Beta-N-acetylglucosaminylglycopeptide beta-1,4-galactosyltransferase, Golgi
   Keratan Sulfate Ii Biosynthesis, Precursor 3 + Uridine-5'-Diphosphate-D-Galactose => H+ + Keratan Sulfate Ii Biosynthesis, Precursor 4 + Uridine Diphosphate  (Golgi)
   Genes: B4galt2

85. Beta-N-acetylglucosaminylglycopeptide beta-1,4-galactosyltransferase, Golgi
   Keratan Sulfate Ii Biosynthesis, Precursor 3 + Uridine-5'-Diphosphate-D-Galactose => H+ + Keratan Sulfate Ii Biosynthesis, Precursor 4 + Uridine Diphosphate  (Golgi)
   Genes: B4galt5

86. N-acetyllactosaminide beta-1,3-N-acetylglucosaminyltransferase, Golgi apparatus
   Keratan Sulfate Ii Biosynthesis, Precursor 2 + Uridine-5'-Diphosphate-N-Acetyl-Alpha-D-Glucosamine => H+ + Keratan Sulfate Ii Biosynthesis, Precursor 3 + Uridine Diphosphate  (Golgi)
   Genes: B3gnt2

87. N-acetyllactosaminide beta-1,3-N-acetylglucosaminyltransferase, Golgi apparatus
   Keratan Sulfate Ii Biosynthesis, Precursor 2 + Uridine-5'-Diphosphate-N-Acetyl-Alpha-D-Glucosamine => H+ + Keratan Sulfate Ii Biosynthesis, Precursor 3 + Uridine Diphosphate  (Golgi)
   Genes: B3gnt7

88. N-acetyllactosaminide beta-1,3-N-acetylglucosaminyltransferase, Golgi apparatus
   Keratan Sulfate Ii Biosynthesis, Precursor 2 + Uridine-5'-Diphosphate-N-Acetyl-Alpha-D-Glucosamine => H+ + Keratan Sulfate Ii Biosynthesis, Precursor 3 + Uridine Diphosphate  (Golgi)
   Genes: B3gnt8

89. N-acetyllactosaminide beta-1,3-N-acetylglucosaminyltransferase, Golgi apparatus
   Keratan Sulfate Ii Biosynthesis, Precursor 2 + Uridine-5'-Diphosphate-N-Acetyl-Alpha-D-Glucosamine => H+ + Keratan Sulfate Ii Biosynthesis, Precursor 3 + Uridine Diphosphate  (Golgi)
   Genes: Qtgal

90. N-acetyllactosaminide beta-1,3-N-acetylglucosaminyltransferase, Golgi apparatus
   Keratan Sulfate Ii Biosynthesis, Precursor 2 + Uridine-5'-Diphosphate-N-Acetyl-Alpha-D-Glucosamine => H+ + Keratan Sulfate Ii Biosynthesis, Precursor 3 + Uridine Diphosphate  (Golgi)
   Genes: B3gnt3

91. N-acetyllactosaminide beta-1,3-N-acetylglucosaminyltransferase, Golgi apparatus
   Keratan Sulfate Ii Biosynthesis, Precursor 2 + Uridine-5'-Diphosphate-N-Acetyl-Alpha-D-Glucosamine => H+ + Keratan Sulfate Ii Biosynthesis, Precursor 3 + Uridine Diphosphate  (Golgi)
   Genes: B3gnt4

92. Beta-N-acetylglucosaminylglycopeptide beta-1,4-galactosyltransferase, Golgi
   Keratan Sulfate Ii Biosynthesis, Precursor 1 + Uridine-5'-Diphosphate-D-Galactose => H+ + Keratan Sulfate Ii Biosynthesis, Precursor 2 + Uridine Diphosphate  (Golgi)
   Genes: B4galt1

93. Beta-N-acetylglucosaminylglycopeptide beta-1,4-galactosyltransferase, Golgi
   Keratan Sulfate Ii Biosynthesis, Precursor 1 + Uridine-5'-Diphosphate-D-Galactose => H+ + Keratan Sulfate Ii Biosynthesis, Precursor 2 + Uridine Diphosphate  (Golgi)
   Genes: B4galt2

94. Beta-N-acetylglucosaminylglycopeptide beta-1,4-galactosyltransferase, Golgi
   Keratan Sulfate Ii Biosynthesis, Precursor 1 + Uridine-5'-Diphosphate-D-Galactose => H+ + Keratan Sulfate Ii Biosynthesis, Precursor 2 + Uridine Diphosphate  (Golgi)
   Genes: B4galt5

95. Beta-galactoside alpha-2,3-sialyltransferase (core 2)
   Cytidine-5'-Monophosphate-N-Acetyl-Beta-Neuraminate + Core 2 => Cytidine 5'-Monophosphate + H+ + Keratan Sulfate Ii Biosynthesis, Precursor 1  (Golgi)
   Genes: St3gal1

96. Beta-galactoside alpha-2,3-sialyltransferase (core 2)
   Cytidine-5'-Monophosphate-N-Acetyl-Beta-Neuraminate + Core 2 => Cytidine 5'-Monophosphate + H+ + Keratan Sulfate Ii Biosynthesis, Precursor 1  (Golgi)
   Genes: St3gal2

Genes: B3gnt4, B3gnt2, B4gat1, Qtgal, B3gnt8, B3gnt7, B3gnt3, B4galt3, B4galt2, B4galt1, B4galt5, St3gal4, St3gal1, St3gal2, Chst5, Chst2, Chst4, Chst1, Chst3

Subsystem: Keratan sulfate synthesis